blankName (bioengtaltech/eciYali5-GEM), a genome-scale metabolic model of Yarrowia lipolytica CLIB122: subsystems with one or two reactions

Taurine and hypotaurine metabolism
1. taurine dioxygenase
   oxygen + 2-oxoglutarate + taurine -> H+_p+1 + succinate + carbon dioxide + sulphite + aminoacetaldehyde  (cytoplasm)
   Genes: YALI0F22825g

Polyprenyl biosynthesis
1. trans-pentaprenyltranstransferase
   isopentenyl diphosphate + pentaprenyl diphosphate -> diphosphate + hexaprenyl diphosphate  (mitochondrion)
   Genes: YALI0C18755g

ATPase
1. V-ATPase, Golgi
   H+_p+1 [cytoplasm] + ATP [cytoplasm] + H2O [cytoplasm] -> ADP [cytoplasm] + 2 H+_p+1 [Golgi] + phosphate [cytoplasm]
   Genes: (YALI0A11143g and YALI0E11355g and YALI0D00583g and YALI0E08617g and YALI0A09900g and YALI0F15631g and YALI0E16192g and YALI0F24475g and YALI0F16181g and YALI0E31471g and YALI0E27346g and YALI0E09933g) or (YALI0F31119g and YALI0F09405g)
2. V-ATPase, vacuole
   H+_p+1 [cytoplasm] + ATP [cytoplasm] + H2O [cytoplasm] -> 2 H+_p+1 [vacuole] + ADP [cytoplasm] + phosphate [cytoplasm]
   Genes: (YALI0A11143g and YALI0E11355g and YALI0D00583g and YALI0E08617g and YALI0A09900g and YALI0F15631g and YALI0E16192g and YALI0F24475g and YALI0F16181g and YALI0E31471g and YALI0E27346g and YALI0E09933g) or (YALI0F31119g and YALI0F09405g) Closed in the default model.

Transport, golgi
1. GDP-mannose antiport
   GDP-alpha-D-mannose [cytoplasm] + GMP [Golgi] -> GDP-alpha-D-mannose [Golgi] + GMP [cytoplasm]
   Genes: YALI0F21791g

Fatty acid desaturation
1. palmitoyl-CoA desaturase (n-C16:0CoA - n-C16:1CoA), ER membrane
   palmitoyl-CoA + oxygen + NADH + H+_p+1 -> 2 H2O + NAD + palmitoleoyl-CoA  (endoplasmic reticulum membrane)
   Genes: YALI0C05951g
2. stearoyl-CoA desaturase (n-C18:0CoA - n-C18:1CoA), ER membrane
   stearoyl-CoA + oxygen + NADH + H+_p+1 -> 2 H2O + NAD + oleoyl-CoA  (endoplasmic reticulum membrane)
   Genes: YALI0C05951g

Maintenance
1. ATPase, cytosolic
   ATP [cytoplasm] + H2O [cytoplasm] -> ADP [cytoplasm] + H+_p+1 [extracellular] + phosphate [cytoplasm]
   Genes: YALI0B22066g

Diphtamide biosynthesis
1. diphthine synthase
   S-adenosyl-L-methionine + 2-(3-amino-3-carboxypropyl)-L-histidine -> H+_p+1 + S-adenosyl-L-homocysteine + 2-[3-carboxy-3-(methylammonio)propyl]-L-histidine  (cytoplasm)
   Genes: YALI0F17138g

Transport, ER membrane to nucleus
1. 1-phosphatidyl-1D-myo-inositol transport, ER membrane-nucleus
   1-phosphatidyl-1D-myo-inositol [endoplasmic reticulum membrane] <-> 1-phosphatidyl-1D-myo-inositol [nucleus]

C5-branched dibasic acid metabolism
1. itaconate-CoA ligase (ADP-forming)
   ATP + coenzyme A + itaconate <-> ADP + phosphate + itaconyl-CoA  (mitochondrion)
   Genes: YALI0D04741g and YALI0E24013g

Cysteine and methionine metabolism, one carbon pool by folate
1. methionine synthase
   5-methyltetrahydrofolate + L-homocysteine -> H+_p+1 + THF + L-methionine  (cytoplasm)
   Genes: YALI0E12683g

Phenylalanine metabolism
1. phenylpyruvate decarboxylase
   H+_p+1 + keto-phenylpyruvate -> carbon dioxide + phenylacetaldehyde  (cytoplasm)
   Genes: YALI0D10131g or YALI0C00253g or YALI0D06930g

Carbon metabolism
1. sedoheptulose 1,7-bisphosphate D-glyceraldehyde-3-phosphate-lyase
   sedoheptulose 1,7-bisphosphate <-> D-erythrose 4-phosphate + dihydroxyacetone phosphate  (cytoplasm)
   Genes: YALI0E26004g